265669.9 (emmamglass/PATHGENN): Drug metabolism - cytochrome P450
Organism: Listeria monocytogenes serotype 4b str. F2365
4 reactions and 3 genes.
The model file names no subsystems; reactions are grouped by the subsystem or pathway that their identifiers have in BiGG, VMH, KEGG or MetaCyc, so a group may be only a fragment of its pathway.
Identifiers like reh:H16_B1699 are KEGG genes, often of other species, which seem to stand in for this genome's matching genes.

1. 2-phenyl-1,3-propanediol monocarbamate:NAD+ oxidoreductase (rxn11834_c), EC 1.1.1.1
   2-Phenyl-1,3-propanediol monocarbamate + NAD ⇌ 3-Carbamoyl-2-phenylpropionaldehyde + NADH + H+  (cytosol)
   Genes: reh:H16_B1699 or btw:BF38_4662

2. 4-hydroxy-5-phenyltetrahydro-1,3-oxazin-2-one:NAD+ oxidoreductase (rxn11838_c), EC 1.1.1.1
   4-Hydroxy-5-phenyltetrahydro-1,3-oxazin-2-one + NAD → 5-Phenyl-1,3-oxazinane-2,4-dione + NADH + H+  (cytosol)
   Genes: reh:H16_B1699 or btw:BF38_4662

3. alcophosphamide:NAD+ oxidoreductase (rxn11809_c), EC 1.1.1.1
   Aldophosphamide + NADH + H+ ⇌ Alcophosphamide + NAD  (cytosol)
   Genes: reh:H16_B1699 or btw:BF38_4662

4. 4-Glutathionyl Cyclophosphamide Hydrolase (rxn11808_c), EC 2.5.1.18
   GSH + Aldophosphamide ⇌ 4-Glutathionyl cyclophosphamide + H2O  (cytosol)
   Genes: sar:SAR0971

Genes: reh:H16_B1699, btw:BF38_4662, sar:SAR0971